Fatty acid synthesis in Helicobacter pylori NQ4191
Subsystem of AGORA2 Helicobacter pylori NQ4191, a genome-scale metabolic model of Helicobacter pylori NQ4191, version 2.01. It holds 99 reactions and 6 genes.
Reactions are grouped by the subsystem they have in other AGORA2 strains.

1. 2-methylpropionyl-ACPmalonyl-[acyl-carrier-protein] C-acyltransferase (decarboxylating) (3OAS2M3), EC 2.3.1.41
   2-methylpropionyl-ACP,isobutyryl-ACP + H+ + Malonyl-[acyl-carrier protein] → 4-methyl-3-oxo-pentanoyl-ACP + acyl carrier protein + CO2  (cytoplasm)
   Genes: HPNQ4191_RS05065 and HPNQ4191_RS00620

2. 4-methyl-3-oxo-pentanoyl-ACPNADP+ oxidoreductase (3OAR4M5), EC 1.1.1.100
   4-methyl-3-oxo-pentanoyl-ACP + H+ + NADPH ⇌ 4-methyl-3-hydroxy-pentanoyl-ACP + NADP+  (cytoplasm)
   Genes: HPNQ4191_RS06565 or HPNQ4191_RS00630

3. 3-methylbutanoyl-ACPmalonyl-[acyl-carrier-protein] C-acyltransferase (decarboxylating) (3OAS3M4), EC 2.3.1.41
   3-methylbutanoyl-ACP,isovaleryl-ACP + H+ + Malonyl-[acyl-carrier protein] → 5-methyl-3-oxo-hexanoyl-ACP + acyl carrier protein + CO2  (cytoplasm)
   Genes: HPNQ4191_RS05065 and HPNQ4191_RS00620

4. 5-methyl-3-oxo-hexanoyl-ACPNADP+ oxidoreductase (3OAR5M6), EC 1.1.1.100
   5-methyl-3-oxo-hexanoyl-ACP + H+ + NADPH ⇌ 5-methyl-3-hydroxy-hexanoyl-ACP + NADP+  (cytoplasm)
   Genes: HPNQ4191_RS00630 or HPNQ4191_RS06565

5. 5-methyl-3-hydroxy-hexanoyl-ACP hydro-lyase (3HAD5M6), EC 4.2.1.59
   5-methyl-3-hydroxy-hexanoyl-ACP → 5-methyl-trans-hex-2-enoyl-ACP + H2O  (cytoplasm)

6. 5-methyl-trans-hex-2-enoyl-ACPNAD+ oxidoreductase (A-specific) (EAR5M6x), EC 1.3.1.9
   5-methyl-trans-hex-2-enoyl-ACP + H+ + NADH → 5-methyl-hexanoyl-ACP + NAD+  (cytoplasm)
   Genes: HPNQ4191_RS05100

7. 5-methyl-hexanoyl-ACPmalonyl-[acyl-carrier-protein] C-acyltransferase (decarboxylating) (3OAS5M6), EC 2.3.1.41
   5-methyl-hexanoyl-ACP + H+ + Malonyl-[acyl-carrier protein] → 7-methyl-3-oxo-octanoyl-ACP + acyl carrier protein + CO2  (cytoplasm)
   Genes: HPNQ4191_RS05065 and HPNQ4191_RS00620

8. 7-methyl-3-oxo-octanoyl-ACPNADP+ oxidoreductase (3OAR7M8), EC 1.1.1.100
   7-methyl-3-oxo-octanoyl-ACP + H+ + NADPH ⇌ 7-methyl-3-hydroxy-octanoyl-ACP + NADP+  (cytoplasm)
   Genes: HPNQ4191_RS06565 or HPNQ4191_RS00630

9. 7-methyl-3-hydroxy-octanoyl-ACP hydro-lyase (3HAD7M8), EC 4.2.1.59
   7-methyl-3-hydroxy-octanoyl-ACP → 7-methyl-trans-oct-2-enoyl-ACP + H2O  (cytoplasm)

10. 7-methyl-trans-oct-2-enoyl-ACPNAD+ oxidoreductase (A-specific) (EAR7M8x), EC 1.3.1.9
   7-methyl-trans-oct-2-enoyl-ACP + H+ + NADH → 7-methyl-octanoyl-ACP + NAD+  (cytoplasm)
   Genes: HPNQ4191_RS05100

11. 7-methyl-octanoyl-ACPmalonyl-[acyl-carrier-protein] C-acyltransferase (decarboxylating) (3OAS7M8), EC 2.3.1.41
   7-methyl-octanoyl-ACP + H+ + Malonyl-[acyl-carrier protein] → 9-methyl-3-oxo-decanoyl-ACP + acyl carrier protein + CO2  (cytoplasm)
   Genes: HPNQ4191_RS05065 and HPNQ4191_RS00620

12. 9-methyl-3-oxo-decanoyl-ACPNADP+ oxidoreductase (3OAR9M10), EC 1.1.1.100
   9-methyl-3-oxo-decanoyl-ACP + H+ + NADPH ⇌ 9-methyl-3-hydroxy-decanoyl-ACP + NADP+  (cytoplasm)
   Genes: HPNQ4191_RS06565 or HPNQ4191_RS00630

13. 9-methyl-3-hydroxy-decanoyl-ACP hydro-lyase (3HAD9M10), EC 4.2.1.59
   9-methyl-3-hydroxy-decanoyl-ACP → 9-methyl-trans-dec-2-enoyl-ACP + H2O  (cytoplasm)

14. 9-methyl-trans-dec-2-enoyl-ACPNAD+ oxidoreductase (A-specific) (EAR9M10x), EC 1.3.1.9
   9-methyl-trans-dec-2-enoyl-ACP + H+ + NADH → 9-methyl-decanoyl-ACP + NAD+  (cytoplasm)
   Genes: HPNQ4191_RS05100

15. 9-methyl-decanoyl-ACPmalonyl-[acyl-carrier-protein] C-acyltransferase (decarboxylating) (3OAS9M10), EC 2.3.1.41
   9-methyl-decanoyl-ACP + H+ + Malonyl-[acyl-carrier protein] → 11-methyl-3-oxo-dodecanoyl-ACP + acyl carrier protein + CO2  (cytoplasm)
   Genes: HPNQ4191_RS05065 and HPNQ4191_RS00620

16. 11-methyl-3-oxo-dodecanoyl-ACPNADP+ oxidoreductase (3OAR11M12), EC 1.1.1.100
   11-methyl-3-oxo-dodecanoyl-ACP + H+ + NADPH ⇌ 11-methyl-3-hydroxy-dodecanoyl-ACP + NADP+  (cytoplasm)
   Genes: HPNQ4191_RS06565 or HPNQ4191_RS00630

17. 11-methyl-3-hydroxy-dodecanoyl-ACP hydro-lyase (3HAD11M12), EC 4.2.1.59
   11-methyl-3-hydroxy-dodecanoyl-ACP → 11-methyl-trans-dodec-2-enoyl-ACP + H2O  (cytoplasm)

18. 11-methyl-trans-dodec-2-enoyl-ACPNAD+ oxidoreductase (A-specific) (EAR11M12x), EC 1.3.1.9
   11-methyl-trans-dodec-2-enoyl-ACP + H+ + NADH → 11-methyl-dodecanoyl-ACP + NAD+  (cytoplasm)
   Genes: HPNQ4191_RS05100

19. 11-methyl-dodecanoyl-ACPmalonyl-[acyl-carrier-protein] C-acyltransferase (decarboxylating) (3OAS11M12), EC 2.3.1.41
   11-methyl-dodecanoyl-ACP + H+ + Malonyl-[acyl-carrier protein] → 13-methyl-3-oxo-tetra-decanoyl-ACP + acyl carrier protein + CO2  (cytoplasm)
   Genes: HPNQ4191_RS05065 and HPNQ4191_RS00620

20. 13-methyl-3-oxo-tetra-decanoyl-ACPNADP+ oxidoreductase (3OAR13M14), EC 1.1.1.100
   13-methyl-3-oxo-tetra-decanoyl-ACP + H+ + NADPH ⇌ 13-methyl-3-hydroxy-tetra-decanoyl-ACP + NADP+  (cytoplasm)
   Genes: HPNQ4191_RS06565 or HPNQ4191_RS00630

21. 13-methyl-3-hydroxy-tetra-decanoyl-ACP hydro-lyase (3HAD13M14), EC 4.2.1.59
   13-methyl-3-hydroxy-tetra-decanoyl-ACP → 13-methyl-trans-tetra-dec-2-enoyl-ACP + H2O  (cytoplasm)

22. 13-methyl-trans-tetra-dec-2-enoyl-ACPNAD+ oxidoreductase (A-specific) (EAR13M14x), EC 1.3.1.9
   13-methyl-trans-tetra-dec-2-enoyl-ACP + H+ + NADH → 13-methyl-tetra-decanoyl-ACP + NAD+  (cytoplasm)
   Genes: HPNQ4191_RS05100

23. 13-methyl-tetra-decanoyl-ACPmalonyl-[acyl-carrier-protein] C-acyltransferase (decarboxylating) (3OAS13M14), EC 2.3.1.41
   13-methyl-tetra-decanoyl-ACP + H+ + Malonyl-[acyl-carrier protein] → 15-methyl-3-oxo-hexa-decanoyl-ACP + acyl carrier protein + CO2  (cytoplasm)
   Genes: HPNQ4191_RS05065 and HPNQ4191_RS00620

24. 15-methyl-3-oxo-hexa-decanoyl-ACPNADP+ oxidoreductase (3OAR15M16), EC 1.1.1.100
   15-methyl-3-oxo-hexa-decanoyl-ACP + H+ + NADPH ⇌ 15-methyl-3-hydroxy-hexa-decanoyl-ACP + NADP+  (cytoplasm)
   Genes: HPNQ4191_RS06565 or HPNQ4191_RS00630

25. 15-methyl-3-hydroxy-hexa-decanoyl-ACP hydro-lyase (3HAD15M16), EC 4.2.1.59
   15-methyl-3-hydroxy-hexa-decanoyl-ACP → 15-methyl-trans-hexa-dec-2-enoyl-ACP + H2O  (cytoplasm)

26. 15-methyl-trans-hexa-dec-2-enoyl-ACPNAD+ oxidoreductase (A-specific) (EAR15M16x), EC 1.3.1.9
   15-methyl-trans-hexa-dec-2-enoyl-ACP + H+ + NADH → 15-methyl-hexa-decanoyl-ACP + NAD+  (cytoplasm)
   Genes: HPNQ4191_RS05100

27. 4-methyl-3-oxo-hexanoyl-ACPmalonyl-[acyl-carrier-protein] C-acyltransferase (decarboxylating) (3OAS4M3O6), EC 2.3.1.41
   2-methylbutanoyl-ACP,2-methylbutyryl-ACP + H+ + Malonyl-[acyl-carrier protein] → 4-methyl-3-oxo-hexanoyl-ACP + acyl carrier protein + CO2  (cytoplasm)
   Genes: HPNQ4191_RS00620 and HPNQ4191_RS05065

28. 4-methyl-3-oxo-hexanoyl-ACPNADP+ oxidoreductase (3OAR4M6), EC 1.1.1.100
   4-methyl-3-oxo-hexanoyl-ACP + H+ + NADPH ⇌ 4-methyl-3-hydroxy-hexanoyl-ACP + NADP+  (cytoplasm)
   Genes: HPNQ4191_RS00630 or HPNQ4191_RS06565

29. 4-methyl-3-hydroxy-hexanoyl-ACP hydro-lyase (3HAD4M6), EC 4.2.1.59
   4-methyl-3-hydroxy-hexanoyl-ACP → 4-methyl-trans-hex-2-enoyl-ACP + H2O  (cytoplasm)

30. 4-methyl-trans-hex-2-enoyl-ACPNAD+ oxidoreductase (A-specific) (EAR4M6x), EC 1.3.1.9
   4-methyl-trans-hex-2-enoyl-ACP + H+ + NADH → 4-methyl-hexanoyl-ACP + NAD+  (cytoplasm)
   Genes: HPNQ4191_RS05100

31. 4-methyl-hexanoyl-ACPmalonyl-[acyl-carrier-protein] C-acyltransferase (decarboxylating) (3OAS4M6), EC 2.3.1.41
   4-methyl-hexanoyl-ACP + H+ + Malonyl-[acyl-carrier protein] → 6-methyl-3-oxo-octanoyl-ACP + acyl carrier protein + CO2  (cytoplasm)
   Genes: HPNQ4191_RS05065 and HPNQ4191_RS00620

32. 6-methyl-3-oxo-octanoyl-ACPNADP+ oxidoreductase (3OAR6M8), EC 1.1.1.100
   6-methyl-3-oxo-octanoyl-ACP + H+ + NADPH ⇌ 6-methyl-3-hydroxy-octanoyl-ACP + NADP+  (cytoplasm)
   Genes: HPNQ4191_RS06565 or HPNQ4191_RS00630

33. 6-methyl-3-hydroxy-octanoyl-ACP hydro-lyase (3HAD6M8), EC 4.2.1.59
   6-methyl-3-hydroxy-octanoyl-ACP → 6-methyl-trans-oct-2-enoyl-ACP + H2O  (cytoplasm)

34. 6-methyl-trans-oct-2-enoyl-ACPNAD+ oxidoreductase (A-specific) (EAR6M8x), EC 1.3.1.9
   6-methyl-trans-oct-2-enoyl-ACP + H+ + NADH → 6-methyl-octanoyl-ACP + NAD+  (cytoplasm)
   Genes: HPNQ4191_RS05100

35. 6-methyl-octanoyl-ACPmalonyl-[acyl-carrier-protein] C-acyltransferase (decarboxylating) (3OAS6M8), EC 2.3.1.41
   6-methyl-octanoyl-ACP + H+ + Malonyl-[acyl-carrier protein] → 8-methyl-3-oxo-decanoyl-ACP + acyl carrier protein + CO2  (cytoplasm)
   Genes: HPNQ4191_RS05065 and HPNQ4191_RS00620

36. 8-methyl-3-oxo-decanoyl-ACPNADP+ oxidoreductase (3OAR8M10), EC 1.1.1.100
   8-methyl-3-oxo-decanoyl-ACP + H+ + NADPH ⇌ 8-methyl-3-hydroxy-decanoyl-ACP + NADP+  (cytoplasm)
   Genes: HPNQ4191_RS06565 or HPNQ4191_RS00630

37. 8-methyl-3-hydroxy-decanoyl-ACP hydro-lyase (3HAD8M10), EC 4.2.1.59
   8-methyl-3-hydroxy-decanoyl-ACP → 8-methyl-trans-dec-2-enoyl-ACP + H2O  (cytoplasm)

38. 8-methyl-trans-dec-2-enoyl-ACPNAD+ oxidoreductase (A-specific) (EAR8M10x), EC 1.3.1.9
   8-methyl-trans-dec-2-enoyl-ACP + H+ + NADH → 8-methyl-decanoyl-ACP + NAD+  (cytoplasm)
   Genes: HPNQ4191_RS05100

39. 8-methyl-decanoyl-ACPmalonyl-[acyl-carrier-protein] C-acyltransferase (decarboxylating) (3OAS8M10), EC 2.3.1.41
   8-methyl-decanoyl-ACP + H+ + Malonyl-[acyl-carrier protein] → 10-methyl-3-oxo-dodecanoyl-ACP + acyl carrier protein + CO2  (cytoplasm)
   Genes: HPNQ4191_RS00620 and HPNQ4191_RS05065

40. 10-methyl-3-oxo-dodecanoyl-ACPNADP+ oxidoreductase (3OAR10M12), EC 1.1.1.100
   10-methyl-3-oxo-dodecanoyl-ACP + H+ + NADPH ⇌ 10-methyl-3-hydroxy-dodecanoyl-ACP + NADP+  (cytoplasm)
   Genes: HPNQ4191_RS00630 or HPNQ4191_RS06565

41. 10-methyl-3-hydroxy-dodecanoyl-ACP hydro-lyase (3HAD10M12), EC 4.2.1.59
   10-methyl-3-hydroxy-dodecanoyl-ACP → 10-methyl-trans-dodec-2-enoyl-ACP + H2O  (cytoplasm)

42. 10-methyl-trans-dodec-2-enoyl-ACPNAD+ oxidoreductase (A-specific) (EAR10M12x), EC 1.3.1.9
   10-methyl-trans-dodec-2-enoyl-ACP + H+ + NADH → 10-methyl-dodecanoyl-ACP + NAD+  (cytoplasm)
   Genes: HPNQ4191_RS05100

43. 10-methyl-dodecanoyl-ACPmalonyl-[acyl-carrier-protein] C-acyltransferase (decarboxylating) (3OAS10M12), EC 2.3.1.41
   10-methyl-dodecanoyl-ACP + H+ + Malonyl-[acyl-carrier protein] → 12-methyl-3-oxo-tetra-decanoyl-ACP + acyl carrier protein + CO2  (cytoplasm)
   Genes: HPNQ4191_RS00620 and HPNQ4191_RS05065

44. 12-methyl-3-oxo-tetra-decanoyl-ACPNADP+ oxidoreductase (3OAR12M14), EC 1.1.1.100
   12-methyl-3-oxo-tetra-decanoyl-ACP + H+ + NADPH ⇌ 12-methyl-3-hydroxy-tetra-decanoyl-ACP + NADP+  (cytoplasm)
   Genes: HPNQ4191_RS06565 or HPNQ4191_RS00630

45. 12-methyl-3-hydroxy-tetra-decanoyl-ACP hydro-lyase (3HAD12M14), EC 4.2.1.59
   12-methyl-3-hydroxy-tetra-decanoyl-ACP → 12-methyl-trans-tetra-dec-2-enoyl-ACP + H2O  (cytoplasm)

46. 12-methyl-trans-tetra-dec-2-enoyl-ACPNAD+ oxidoreductase (A-specific) (EAR12M14x), EC 1.3.1.9
   12-methyl-trans-tetra-dec-2-enoyl-ACP + H+ + NADH → 12-methyl-tetra-decanoyl-ACP + NAD+  (cytoplasm)
   Genes: HPNQ4191_RS05100

47. 12-methyl-tetra-decanoyl-ACPmalonyl-[acyl-carrier-protein] C-acyltransferase (decarboxylating) (3OAS12M14), EC 2.3.1.41
   12-methyl-tetra-decanoyl-ACP + H+ + Malonyl-[acyl-carrier protein] → 14-methyl-3-oxo-hexa-decanoyl-ACP + acyl carrier protein + CO2  (cytoplasm)
   Genes: HPNQ4191_RS05065 and HPNQ4191_RS00620

48. 14-methyl-3-oxo-hexa-decanoyl-ACPNADP+ oxidoreductase (3OAR14M16), EC 1.1.1.100
   14-methyl-3-oxo-hexa-decanoyl-ACP + H+ + NADPH ⇌ 14-methyl-3-hydroxy-hexa-decanoyl-ACP + NADP+  (cytoplasm)
   Genes: HPNQ4191_RS06565 or HPNQ4191_RS00630

49. 14-methyl-3-hydroxy-hexa-decanoyl-ACP hydro-lyase (3HAD14M16), EC 4.2.1.59
   14-methyl-3-hydroxy-hexa-decanoyl-ACP → 14-methyl-trans-hexa-dec-2-enoyl-ACP + H2O  (cytoplasm)

50. 14-methyl-trans-hexa-dec-2-enoyl-ACPNAD+ oxidoreductase (A-specific) (EAR14M16x), EC 1.3.1.9
   14-methyl-trans-hexa-dec-2-enoyl-ACP + H+ + NADH → 14-methyl-hexa-decanoyl-ACP + NAD+  (cytoplasm)
   Genes: HPNQ4191_RS05100

51. 10-methyl-trans-undec-2-enoyl-ACPNAD+ oxidoreductase (A-specific) (EAR10M11x), EC 1.3.1.9
   10-methyl-trans-undec-2-enoyl-ACP + H+ + NADH → 10-methyl-undecanoyl-ACP + NAD+  (cytoplasm)
   Genes: HPNQ4191_RS05100

52. 10-methyl-undecanoyl-ACPmalonyl-[acyl-carrier-protein] C-acyltransferase (decarboxylating) (3OAS10M11), EC 2.3.1.41
   10-methyl-undecanoyl-ACP + H+ + Malonyl-[acyl-carrier protein] → 12-methyl-3-oxo-tridecanoyl-ACP + acyl carrier protein + CO2  (cytoplasm)
   Genes: HPNQ4191_RS05065 and HPNQ4191_RS00620

53. 12-methyl-3-oxo-tridecanoyl-ACPNADP+ oxidoreductase (3OAR12M13), EC 1.1.1.100
   12-methyl-3-oxo-tridecanoyl-ACP + H+ + NADPH ⇌ 12-methyl-3-hydroxy-tridecanoyl-ACP + NADP+  (cytoplasm)
   Genes: HPNQ4191_RS06565 or HPNQ4191_RS00630

54. 12-methyl-trans-tridec-2-enoyl-ACPNAD+ oxidoreductase (A-specific) (EAR12M13x), EC 1.3.1.9
   12-methyl-trans-tridec-2-enoyl-ACP + H+ + NADH → 12-methyl-tridecanoyl-ACP + NAD+  (cytoplasm)
   Genes: HPNQ4191_RS05100

55. 12-methyl-tridecanoyl-ACPmalonyl-[acyl-carrier-protein] C-acyltransferase (decarboxylating) (3OAS12M13), EC 2.3.1.41
   12-methyl-tridecanoyl-ACP + H+ + Malonyl-[acyl-carrier protein] → 14-methyl-3-oxo-pentadecanoyl-ACP + acyl carrier protein + CO2  (cytoplasm)
   Genes: HPNQ4191_RS05065 and HPNQ4191_RS00620

56. 14-methyl-3-oxo-pentadecanoyl-ACPNADP+ oxidoreductase (3OAR14M15), EC 1.1.1.100
   14-methyl-3-oxo-pentadecanoyl-ACP + H+ + NADPH ⇌ 14-methyl-3-hydroxy-pentadecanoyl-ACP + NADP+  (cytoplasm)
   Genes: HPNQ4191_RS06565 or HPNQ4191_RS00630

57. 14-methyl-trans-pentadec-2-enoyl-ACPNAD+ oxidoreductase (A-specific) (EAR14M15x), EC 1.3.1.9
   14-methyl-trans-pentadec-2-enoyl-ACP + H+ + NADH → 14-methyl-pentadecanoyl-ACP + NAD+  (cytoplasm)
   Genes: HPNQ4191_RS05100

58. 4-methyl-trans-pent-2-enoyl-ACPNAD+ oxidoreductase (A-specific) (EAR4M5x), EC 1.3.1.9
   4-methyl-trans-pent-2-enoyl-ACP + H+ + NADH → 4-methyl-pentanoyl-ACP + NAD+  (cytoplasm)
   Genes: HPNQ4191_RS05100

59. 4-methyl-pentanoyl-ACPmalonyl-[acyl-carrier-protein] C-acyltransferase (decarboxylating) (3OAS4M5), EC 2.3.1.41
   4-methyl-pentanoyl-ACP + H+ + Malonyl-[acyl-carrier protein] → 6-methyl-3-oxo-heptanoyl-ACP + acyl carrier protein + CO2  (cytoplasm)
   Genes: HPNQ4191_RS00620 and HPNQ4191_RS05065

60. 6-methyl-3-oxo-heptanoyl-ACPNADP+ oxidoreductase (3OAR6M7), EC 1.1.1.100
   6-methyl-3-oxo-heptanoyl-ACP + H+ + NADPH ⇌ 6-methyl-3-hydroxy-heptanoyl-ACP + NADP+  (cytoplasm)
   Genes: HPNQ4191_RS06565 or HPNQ4191_RS00630

61. 6-methyl-trans-hept-2-enoyl-ACPNAD+ oxidoreductase (A-specific) (EAR6M7x), EC 1.3.1.9
   6-methyl-trans-hept-2-enoyl-ACP + H+ + NADH → 6-methyl-heptanoyl-ACP + NAD+  (cytoplasm)
   Genes: HPNQ4191_RS05100

62. 6-methyl-heptanoyl-ACPmalonyl-[acyl-carrier-protein] C-acyltransferase (decarboxylating) (3OAS6M7), EC 2.3.1.41
   6-methyl-heptanoyl-ACP + H+ + Malonyl-[acyl-carrier protein] → 8-methyl-3-oxo-nonanoyl-ACP + acyl carrier protein + CO2  (cytoplasm)
   Genes: HPNQ4191_RS05065 and HPNQ4191_RS00620

63. 8-methyl-3-oxo-nonanoyl-ACPNADP+ oxidoreductase (3OAR8M9), EC 1.1.1.100
   8-methyl-3-oxo-nonanoyl-ACP + H+ + NADPH ⇌ 8-methyl-3-hydroxy-nonanoyl-ACP + NADP+  (cytoplasm)
   Genes: HPNQ4191_RS00630 or HPNQ4191_RS06565

64. 8-methyl-trans-non-2-enoyl-ACPNAD+ oxidoreductase (A-specific) (EAR8M9x), EC 1.3.1.9
   8-methyl-trans-non-2-enoyl-ACP + H+ + NADH → 8-methyl-nonanoyl-ACP + NAD+  (cytoplasm)
   Genes: HPNQ4191_RS05100

65. 8-methyl-nonanoyl-ACPmalonyl-[acyl-carrier-protein] C-acyltransferase (decarboxylating) (3OAS8M9), EC 2.3.1.41
   8-methyl-nonanoyl-ACP + H+ + Malonyl-[acyl-carrier protein] → 10-methyl-3-oxo-undecanoyl-ACP + acyl carrier protein + CO2  (cytoplasm)
   Genes: HPNQ4191_RS00620 and HPNQ4191_RS05065

66. 10-methyl-3-oxo-undecanoyl-ACPNADP+ oxidoreductase (3OAR10M11), EC 1.1.1.100
   10-methyl-3-oxo-undecanoyl-ACP + H+ + NADPH ⇌ 10-methyl-3-hydroxy-undecanoyl-ACP + NADP+  (cytoplasm)
   Genes: HPNQ4191_RS06565 or HPNQ4191_RS00630

67. beta-ketoacyl-ACP synthase (KAS14), EC 2.3.1.41
   Acetyl-ACP + H+ + Malonyl-[acyl-carrier protein] → acyl carrier protein + Acetoacetyl-ACP + CO2  (cytoplasm)
   Genes: HPNQ4191_RS00620 and HPNQ4191_RS05065

68. 3-oxoacyl-[acyl-carrier-protein] reductase (n-C4:0) (3OAR40), EC 1.1.1.100
   Acetoacetyl-ACP + H+ + NADPH ⇌ (3R)-3-Hydroxyacyl-[acyl-carrier protein] + NADP+  (cytoplasm)
   Genes: HPNQ4191_RS00630 or HPNQ4191_RS06565 or WP_001160858.1

69. 3-hydroxyacyl-[acyl-carrier-protein] dehydratase (n-C4:0) (3HAD40), EC 4.2.1.59
   (3R)-3-Hydroxyacyl-[acyl-carrier protein] → But-2-enoyl-[acyl-carrier protein] + H2O  (cytoplasm)

70. enoyl-[acyl-carrier-protein] reductase (NADH) (n-C4:0) (EAR40x), EC 1.3.1.9
   But-2-enoyl-[acyl-carrier protein] + H+ + NADH → Butyryl-ACP (n-C4:0ACP) + NAD+  (cytoplasm)
   Genes: HPNQ4191_RS05100

71. 3-oxoacyl-[acyl-carrier-protein] synthase (n-C6:0) (3OAS60), EC 2.3.1.41
   Butyryl-ACP (n-C4:0ACP) + H+ + Malonyl-[acyl-carrier protein] → 3-Oxohexanoyl-[acyl-carrier protein] + acyl carrier protein + CO2  (cytoplasm)
   Genes: HPNQ4191_RS00620 and HPNQ4191_RS05065

72. 3-oxoacyl-[acyl-carrier-protein] reductase (n-C6:0) (3OAR60), EC 1.1.1.100
   3-Oxohexanoyl-[acyl-carrier protein] + H+ + NADPH ⇌ (R)-3-Hydroxyhexanoyl-[acyl-carrier protein] + NADP+  (cytoplasm)
   Genes: HPNQ4191_RS06565 or HPNQ4191_RS00630 or WP_001160858.1

73. 3-hydroxyacyl-[acyl-carrier-protein] dehydratase (n-C6:0) (3HAD60), EC 4.2.1.59
   (R)-3-Hydroxyhexanoyl-[acyl-carrier protein] → H2O + trans-Hex-2-enoyl-[acyl-carrier protein]  (cytoplasm)

74. enoyl-[acyl-carrier-protein] reductase (NADH) (n-C6:0) (EAR60x), EC 1.3.1.9
   H+ + NADH + trans-Hex-2-enoyl-[acyl-carrier protein] → Hexanoyl-ACP (n-C6:0ACP) + NAD+  (cytoplasm)
   Genes: HPNQ4191_RS05100

75. 3-oxoacyl-[acyl-carrier-protein] synthase (n-C8:0) (3OAS80), EC 2.3.1.41
   H+ + Hexanoyl-ACP (n-C6:0ACP) + Malonyl-[acyl-carrier protein] → 3-Oxooctanoyl-[acyl-carrier protein] + acyl carrier protein + CO2  (cytoplasm)
   Genes: HPNQ4191_RS00620 and HPNQ4191_RS05065

76. 3-oxoacyl-[acyl-carrier-protein] reductase (n-C8:0) (3OAR80), EC 1.1.1.100
   3-Oxooctanoyl-[acyl-carrier protein] + H+ + NADPH ⇌ (R)-3-Hydroxyoctanoyl-[acyl-carrier protein] + NADP+  (cytoplasm)
   Genes: HPNQ4191_RS06565 or HPNQ4191_RS00630 or WP_001160858.1

77. 3-hydroxyacyl-[acyl-carrier-protein] dehydratase (n-C8:0) (3HAD80), EC 4.2.1.59
   (R)-3-Hydroxyoctanoyl-[acyl-carrier protein] → H2O + trans-Oct-2-enoyl-[acyl-carrier protein]  (cytoplasm)

78. enoyl-[acyl-carrier-protein] reductase (NADH) (n-C8:0) (EAR80x), EC 1.3.1.9
   H+ + NADH + trans-Oct-2-enoyl-[acyl-carrier protein] → NAD+ + Octanoyl-ACP (n-C8:0ACP)  (cytoplasm)
   Genes: HPNQ4191_RS05100

79. 3-oxoacyl-[acyl-carrier-protein] synthase (n-C10:0) (3OAS100), EC 2.3.1.41
   H+ + Malonyl-[acyl-carrier protein] + Octanoyl-ACP (n-C8:0ACP) → 3-Oxodecanoyl-[acyl-carrier protein] + acyl carrier protein + CO2  (cytoplasm)
   Genes: HPNQ4191_RS05065 and HPNQ4191_RS00620

80. 3-oxoacyl-[acyl-carrier-protein] reductase (n-C10:0) (3OAR100), EC 1.1.1.100
   3-Oxodecanoyl-[acyl-carrier protein] + H+ + NADPH ⇌ (R)-3-Hydroxydecanoyl-[acyl-carrier protein] + NADP+  (cytoplasm)
   Genes: HPNQ4191_RS06565 or HPNQ4191_RS00630 or WP_001160858.1

81. 3-hydroxyacyl-[acyl-carrier-protein] dehydratase (n-C10:0) (3HAD100), EC 4.2.1.59
   (R)-3-Hydroxydecanoyl-[acyl-carrier protein] → H2O + trans-Dec-2-enoyl-[acyl-carrier protein]  (cytoplasm)

82. enoyl-[acyl-carrier-protein] reductase (NADH) (n-C10:0) (EAR100x), EC 1.3.1.9
   H+ + NADH + trans-Dec-2-enoyl-[acyl-carrier protein] → Decanoyl-ACP (n-C10:0ACP) + NAD+  (cytoplasm)
   Genes: HPNQ4191_RS05100

83. 3-oxoacyl-[acyl-carrier-protein] synthase (n-C12:0) (3OAS120), EC 2.3.1.41
   Decanoyl-ACP (n-C10:0ACP) + H+ + Malonyl-[acyl-carrier protein] → 3-Oxododecanoyl-[acyl-carrier protein] + acyl carrier protein + CO2  (cytoplasm)
   Genes: HPNQ4191_RS00620 and HPNQ4191_RS05065

84. 3-oxoacyl-[acyl-carrier-protein] reductase (n-C12:0) (3OAR120), EC 1.1.1.100
   3-Oxododecanoyl-[acyl-carrier protein] + H+ + NADPH ⇌ (R)-3-Hydroxydodecanoyl-[acyl-carrier protein] + NADP+  (cytoplasm)
   Genes: HPNQ4191_RS00630 or HPNQ4191_RS06565 or WP_001160858.1

85. 3-hydroxyacyl-[acyl-carrier-protein] dehydratase (n-C12:0) (3HAD120), EC 4.2.1.59
   (R)-3-Hydroxydodecanoyl-[acyl-carrier protein] → H2O + trans-Dodec-2-enoyl-[acyl-carrier protein]  (cytoplasm)

86. enoyl-[acyl-carrier-protein] reductase (NADH) (n-C12:0) (EAR120x), EC 1.3.1.9
   H+ + NADH + trans-Dodec-2-enoyl-[acyl-carrier protein] → Dodecanoyl-ACP (n-C12:0ACP) + NAD+  (cytoplasm)
   Genes: HPNQ4191_RS05100

87. 3-oxoacyl-[acyl-carrier-protein] synthase (n-C14:0) (3OAS140), EC 2.3.1.41
   Dodecanoyl-ACP (n-C12:0ACP) + H+ + Malonyl-[acyl-carrier protein] → 3-Oxotetradecanoyl-[acyl-carrier protein] + acyl carrier protein + CO2  (cytoplasm)
   Genes: HPNQ4191_RS05065 and HPNQ4191_RS00620

88. 3-oxoacyl-[acyl-carrier-protein] reductase (n-C14:0) (3OAR140), EC 1.1.1.100
   3-Oxotetradecanoyl-[acyl-carrier protein] + H+ + NADPH ⇌ (R)-3-Hydroxytetradecanoyl-[acyl-carrier protein] + NADP+  (cytoplasm)
   Genes: HPNQ4191_RS06565 or HPNQ4191_RS00630 or WP_001160858.1

89. 3-hydroxyacyl-[acyl-carrier-protein] dehydratase (n-C14:0) (3HAD140), EC 4.2.1.59
   (R)-3-Hydroxytetradecanoyl-[acyl-carrier protein] → H2O + trans-Tetradec-2-enoyl-[acyl-carrier protein]  (cytoplasm)

90. enoyl-[acyl-carrier-protein] reductase (NADH) (n-C14:0) (EAR140x), EC 1.3.1.9
   H+ + NADH + trans-Tetradec-2-enoyl-[acyl-carrier protein] → Myristoyl-ACP (n-C14:0ACP) + NAD+  (cytoplasm)
   Genes: HPNQ4191_RS05100

91. 3-oxoacyl-[acyl-carrier-protein] synthase (n-C16:0) (3OAS160), EC 2.3.1.41
   H+ + Malonyl-[acyl-carrier protein] + Myristoyl-ACP (n-C14:0ACP) → 3-Oxohexadecanoyl-[acyl-carrier protein] + acyl carrier protein + CO2  (cytoplasm)
   Genes: HPNQ4191_RS00620 and HPNQ4191_RS05065

92. 3-oxoacyl-[acyl-carrier-protein] reductase (n-C16:0) (3OAR160), EC 1.1.1.100
   3-Oxohexadecanoyl-[acyl-carrier protein] + H+ + NADPH ⇌ R-3-hydroxypalmitoyl-[acyl-carrier protein] + NADP+  (cytoplasm)
   Genes: HPNQ4191_RS00630 or HPNQ4191_RS06565 or WP_001160858.1

93. 3-hydroxyacyl-[acyl-carrier-protein] dehydratase (n-C16:0) (3HAD160), EC 4.2.1.59
   R-3-hydroxypalmitoyl-[acyl-carrier protein] → H2O + trans-Hexadec-2-enoyl-[acyl-carrier protein]  (cytoplasm)

94. enoyl-[acyl-carrier-protein] reductase (NADH) (n-C16:0) (EAR160x), EC 1.3.1.9
   H+ + NADH + trans-Hexadec-2-enoyl-[acyl-carrier protein] → NAD+ + Palmitoyl-ACP (n-C16:0ACP)  (cytoplasm)
   Genes: HPNQ4191_RS05100

95. 3-oxoacyl-[acyl-carrier-protein] synthase (n-C18:0) (3OAS180), EC 2.3.1.41
   H+ + Malonyl-[acyl-carrier protein] + Palmitoyl-ACP (n-C16:0ACP) → 3-Oxooctadecanoyl-[acyl-carrier protein] + acyl carrier protein + CO2  (cytoplasm)
   Genes: HPNQ4191_RS00620 and HPNQ4191_RS05065

96. 3-oxoacyl-[acyl-carrier-protein] reductase (n-C18:0) (3OAR180), EC 1.1.1.100
   3-Oxooctadecanoyl-[acyl-carrier protein] + H+ + NADPH ⇌ (R)-3-Hydroxyoctadecanoyl-[acyl-carrier protein] + NADP+  (cytoplasm)
   Genes: HPNQ4191_RS06565 or HPNQ4191_RS00630

97. 3-hydroxyacyl-[acyl-carrier-protein] dehydratase (n-C18:0) (3HAD180), EC 4.2.1.59
   (R)-3-Hydroxyoctadecanoyl-[acyl-carrier protein] → H2O + trans-octadec-2-enoyl-[acyl-carrier protein]  (cytoplasm)

98. enoyl-[acyl-carrier-protein] reductase (NADH) (n-C18:0) (EAR180x), EC 1.3.1.9
   H+ + NADH + trans-octadec-2-enoyl-[acyl-carrier protein] → NAD+ + Octadecanoyl-ACP (n-C18:0ACP)  (cytoplasm)
   Genes: HPNQ4191_RS05100

99. Fatty Acid Synthase Polyunsaturated Fatty Acid Biosynthesis (r1314), EC 2.3.1.85
   3-Oxostearoyl-ACP + H+ + NADPH → 3-Hydroxystearoyl-ACP + NADP+  (cytoplasm)
   Genes: WP_001160858.1